AGORA 1.03 Bifidobacterium bifidum S17: Galactose metabolism
Organism: Bifidobacterium bifidum S17
6 reactions and 10 genes.

1. b-galactosidase (LACZ), EC 3.2.1.108, 3.2.1.23
   H2O + Lactose -> D-Galactose + D-glucose  (cytosol)
   Genes: 883062.8.peg.1476 or 883062.8.peg.197 or 883062.8.peg.528 or 883062.8.peg.1379 or 883062.8.peg.1611

2. Galactokinase (GALK)
   ATP + D-Galactose -> ADP + (2R,3R,4S,5R,6R)-3,4,5-trihydroxy-6-(hydroxymethyl)oxan-2-yl phosphate + H+  (cytosol)
   Genes: 883062.8.peg.447

3. Galactose-1-Phosphate Uridylyltransferase (GALT), EC 2.7.7.10, 2.7.7.64
   (2R,3R,4S,5R,6R)-3,4,5-trihydroxy-6-(hydroxymethyl)oxan-2-yl phosphate + H+ + UTP <-> Diphosphate + UDP-D-galactose(2-)  (cytosol)
   Genes: 883062.8.peg.446

4. UDPglucose 4-Epimerase (UDPG4E), EC 5.1.3.2
   UDPglucose <-> UDP-D-galactose(2-)  (cytosol)
   Genes: 883062.8.peg.1472 or 883062.8.peg.1039

5. UDPglucose-Hexose-1-Phosphate Uridylyltransferase (UGLT), EC 2.7.7.12
   (2R,3R,4S,5R,6R)-3,4,5-trihydroxy-6-(hydroxymethyl)oxan-2-yl phosphate + UDPglucose <-> D-Glucose 1-phosphate + UDP-D-galactose(2-)  (cytosol)

6. UTP-Glucose-1-Phosphate Uridylyltransferase (GALU)
   D-Glucose 1-phosphate + H+ + UTP <-> Diphosphate + UDPglucose  (cytosol)
   Genes: 883062.8.peg.965

Genes: 883062.8.peg.447, 883062.8.peg.446, 883062.8.peg.965, 883062.8.peg.1476, 883062.8.peg.197, 883062.8.peg.528, 883062.8.peg.1379, 883062.8.peg.1611, 883062.8.peg.1472, 883062.8.peg.1039